Cardiolipin Biosynthesis CL(22:6(4Z,7Z,10Z,13Z,16Z,19Z)/18:4(6Z,9Z,12Z,15Z)/20:4(5Z,8Z,11Z,14Z)/20:3(11Z,14Z,17Z)) (SMP0245160)

Organism: Homo sapiens
Category: Metabolite Pathway / Metabolic

Reactions among these elements
1. Dihydroxyacetone phosphate + NADH => Glycerol 3-phosphate + NAD; catalysed by Glycerol-3-phosphate dehydrogenase [NAD(+)], cytoplasmic (GPD1)
2. Docosahexaenoyl-CoA + Glycerol 3-phosphate => Coenzyme A + LysoPA(22:6(4Z,7Z,10Z,13Z,16Z,19Z)/0:0); catalysed by Glycerol-3-phosphate acyltransferase (GPAM)

Proteins
Glycerol-3-phosphate dehydrogenase [NAD(+)], cytoplasmic (GPD1, P21695); 1-Acyl-sn-glycerol-3-phosphate acyltransferase epsilon (AGPAT5, Q9NUQ2); Phosphatidate cytidylyltransferase 2 (CDS2, O95674); CDP-diacylglycerol--glycerol-3-phosphate 3-phosphatidyltransferase, mitochondrial (PGS1, Q32NB8); Phosphatidylglycerophosphatase and protein-tyrosine phosphatase 1 (PTPMT1, Q8WUK0); Cardiolipin synthase (CRLS1, Q9UJA2); Glycerol-3-phosphate acyltransferase

Genes in the diagram
GPAM

Metabolites
Coenzyme A; Cytidine monophosphate; Cytidine triphosphate; Dihydroxyacetone phosphate; Docosahexaenoyl-CoA; Glycerol 3-phosphate; Hydrogen Ion; LysoPA(22:6(4Z,7Z,10Z,13Z,16Z,19Z)/0:0); NAD; NADH; PA(22:6(4Z,7Z,10Z,13Z,16Z,19Z)/18:4(6Z,9Z,12Z,15Z)); PG(16:0/16:0); Phosphate; Pyrophosphate; Stearidonoyl-CoA; Water

Summary
Cardiolipin (CL) is an important component of the inner mitochondrial membrane where it constitutes about 20% of the total lipid composition. It is essential for the optimal function of numerous enzymes that are involved in mitochondrial energy metabolism (Wikipedia). Cardiolipin biosynthesis occurs mainly in the mitochondria, but there also exists an alternative synthesis route for CDP-diacylglycerol that takes place in the endoplasmic reticulum. This second route may supplement this pathway. All membrane-localized enzymes are coloured dark green in the image. First, dihydroxyacetone phosphate (or glycerone phosphate) from glycolysis is used by the cytosolic enzyme glycerol-3-phosphate dehydrogenase [NAD(+)] to synthesize sn-glycerol 3-phosphate. Second, the mitochondrial outer membrane enzyme glycerol-3-phosphate acyltransferase esterifies an acyl-group to the sn-1 position of sn-glycerol 3-phosphate to form 1-acyl-sn-glycerol 3-phosphate (lysophosphatidic acid or LPA). Third, the enzyme 1-acyl-sn-glycerol-3-phosphate acyltransferase converts LPA into phosphatidic acid (PA or 1,2-diacyl-sn-glycerol 3-phosphate) by esterifying an acyl-group to the sn-2 position of the glycerol backbone. PA is then transferred to the inner mitochondrial membrane to continue cardiolipin synthesis. Fourth, magnesium-dependent phosphatidate cytidylyltransferase catalyzes the conversion of PA into CDP-diacylglycerol. Fifth, CDP-diacylglycerol--glycerol-3-phosphate 3-phosphatidyltransferase synthesizes phosphatidylglycerophosphate (PGP). Sixth, phosphatidylglycerophosphatase and protein-tyrosine phosphatase dephosphorylates PGP to form phosphatidylglycerol (PG). Last, cardiolipin synthase catalyzes the synthesis of cardiolipin by transferring a phosphatidyl group from a second CDP-diacylglycerol to PG. It requires a divalent metal cation cofactor.

References
PMID 16678169, PMID 21173190, PMID 22409430, PMID 18238778, PMID 16460752, PMID 24549054, PMID 7772607, PMID 14702039, PMID 17974005